Exchange and demand reactions in Ligilactobacillus hayakitensis DSM 18933 = JCM 14209
Subsystem of Lactobacillus hayakitensis DSM 18933 = JCM 14209 (Tjmoutinho/Lactobacillus), a genome-scale metabolic model of Ligilactobacillus hayakitensis DSM 18933 = JCM 14209. It holds 93 reactions.

Boundary reactions, extracellular, both ways: L-methionine R-oxide; Pb; Glycine; H+; L-alanylglycine; ala-L-Thr-L; ala-L-glu-L; Salicin; Cd2+; GLUM; D-Fructose; H2O; L-Glutamate; Na+; Cu2+; D-Mannitol; Cys-Gly; L-Arginine; Ornithine; Maltose; Glycerol; Gly-Met; Phosphate; L-Methionine; Zn2+; ala-L-asp-L; Sucrose; Dulcose; Gly-Phe; D-Serine; L-Serine; D-Methionine; N-Acetyl-D-glucosamine; Butyro-betaine; Gly-Cys; Ursin; Gly-Gln; Riboflavin; Sorbitol; D-Alanine; Mg; D-Mannose; L-Lysine; BET; Gly-Tyr; fe3; Mn2+; Co2+; ARSENOBETAINE; L-Methionine S-oxide; Hg2+; Ala-Leu; gly-asp-L; D-Glucose; TRHL; HYXN; crotonobetaine; gly-pro-L; Gly-Leu; BIOT; O2; gly-glu-L; Ala-Gln; Uracil; met-L-ala-L; gly-asn-L; K+; Ala-His; CELB; CO2; dGTP; Folate; Dephospho-CoA; Thymidine; Ca2+; L-Valine; L-Isoleucine; NADP; Sulfate; L-Tryptophan; Spermidine; Menaquinone 7; CoA; Heme; Deoxyadenosine; Palmitate; Lanosterol; Thiamin; ocdca; Guanosine; Putrescine; Cl-.
Boundary reactions, cytosol, both ways: Biomass.